One subsystem of TRUNC_100 (petemeng/metagenomics-best-practices), a genome-scale metabolic model of an organism or community that the file does not name: 12 reactions and 4 genes.

1. Phenylacetaldehyde:NAD+ oxidoreductase, EC 1.2.1.5
   H2O + NAD + alpha-Tolualdehyde <=> H+ + NADH + PACT  (cytosol)
   Genes: TRUNC_100__k141_48685_4

2. L-Aspartate:2-oxoglutarate aminotransferase, EC 2.6.1.1, 2.6.1.57, 2.6.1.27
   2-Oxoglutarate + L-Aspartate <=> Oxaloacetate + L-Glutamate  (cytosol)
   Genes: TRUNC_100__k141_29874_33 or TRUNC_100__k141_49171_5 or TRUNC_100__k141_55353_4

3. L-Tryptophan:2-oxoglutarate aminotransferase, EC 2.6.1.1, 2.6.1.57, 2.6.1.27
   2-Oxoglutarate + L-Tryptophan <=> L-Glutamate + Indolepyruvate  (cytosol)
   Genes: TRUNC_100__k141_29874_33 or TRUNC_100__k141_49171_5 or TRUNC_100__k141_55353_4

4. L-Phenylalanine:2-oxoglutarate aminotransferase, EC 2.6.1.1, 2.6.1.57, 2.6.1.27
   2-Oxoglutarate + L-Phenylalanine <=> L-Glutamate + Phenylpyruvate  (cytosol)
   Genes: TRUNC_100__k141_29874_33 or TRUNC_100__k141_49171_5 or TRUNC_100__k141_55353_4

5. L-Tyrosine:2-oxoglutarate aminotransferase, EC 2.6.1.1, 2.6.1.57, 2.6.1.27
   2-Oxoglutarate + L-Tyrosine <=> L-Glutamate + p-hydroxyphenylpyruvate  (cytosol)
   Genes: TRUNC_100__k141_29874_33 or TRUNC_100__k141_49171_5 or TRUNC_100__k141_55353_4

6. L-Cysteine:2-oxoglutarate aminotransferase, EC 2.6.1.1, 2.6.1.57, 2.6.1.27
   2-Oxoglutarate + L-Cysteine <=> L-Glutamate + Mercaptopyruvate  (cytosol)
   Genes: TRUNC_100__k141_29874_33 or TRUNC_100__k141_49171_5 or TRUNC_100__k141_55353_4

7. L-Cysteate:2-oxoglutarate aminotransferase, EC 2.6.1.1, 2.6.1.57, 2.6.1.27
   2-Oxoglutarate + L-Cysteate <=> L-Glutamate + 3-Sulfopyruvate  (cytosol)
   Genes: TRUNC_100__k141_29874_33 or TRUNC_100__k141_49171_5 or TRUNC_100__k141_55353_4

8. 3-Sulfino-L-alanine:2-oxoglutarate aminotransferase, EC 2.6.1.1, 2.6.1.57, 2.6.1.27
   2-Oxoglutarate + 3-Sulfinoalanine <=> L-Glutamate + 3-Sulfinopyruvate  (cytosol)
   Genes: TRUNC_100__k141_29874_33 or TRUNC_100__k141_49171_5 or TRUNC_100__k141_55353_4

9. 5-Hydroxy-L-tryptophan:2-oxoglutarate aminotransferase, EC 2.6.1.1, 2.6.1.57, 2.6.1.27
   2-Oxoglutarate + 5-Hydroxy-L-tryptophan <=> L-Glutamate + 5-Hydroxyindolepyruvate  (cytosol)
   Genes: TRUNC_100__k141_29874_33 or TRUNC_100__k141_49171_5 or TRUNC_100__k141_55353_4

10. 2-keto-4-methylthiobutyrate transamination, EC 2.6.1.1, 2.6.1.57, 2.6.1.27
   L-Glutamate + 4-methylthio 2-oxobutyrate <=> L-Methionine + 2-Oxoglutarate  (cytosol)
   Genes: TRUNC_100__k141_29874_33 or TRUNC_100__k141_49171_5 or TRUNC_100__k141_55353_4

11. L-erythro-4-Hydroxyglutamate:2-oxoglutarate aminotransferase, EC 2.6.1.1, 2.6.1.57, 2.6.1.27
   2-Oxoglutarate + (2S,4R)-2-amino-4-hydroxypentanedioate <=> L-Glutamate + (2R)-2-hydroxy-4-oxopentanedioate  (cytosol)
   Genes: TRUNC_100__k141_29874_33 or TRUNC_100__k141_49171_5 or TRUNC_100__k141_55353_4

12. L-arogenate:2-oxoglutarate aminotransferase, EC 2.6.1.1, 2.6.1.57, 2.6.1.27
   Oxaloacetate + Pretyrosine <=> L-Aspartate + Prephenate  (cytosol)
   Genes: TRUNC_100__k141_29874_33 or TRUNC_100__k141_49171_5 or TRUNC_100__k141_55353_4

Genes: TRUNC_100__k141_29874_33, TRUNC_100__k141_49171_5, TRUNC_100__k141_55353_4, TRUNC_100__k141_48685_4

Subsystem: L-phenylalanine degradation II (anaerobic)